SRR22360815_bin.18 (ParkinsonLab/Chicken_microbiome): heterolactic fermentation
Organism: an organism or community that the file does not name
6 reactions and 5 genes.
The model file names no subsystems; reactions are grouped by the subsystem or pathway that their identifiers have in BiGG, VMH, KEGG or MetaCyc, so a group may be only a fragment of its pathway.

1. 2-phospho-D-glycerate hydro-lyase (phosphoenolpyruvate-forming) (rxn00459_c0), EC 4.2.1.11
   2-Phospho-D-glycerate ⇌ H2O + Phosphoenolpyruvate  (cytosol)
   Genes: k141_119722_3181_1976

2. Glycerol:NAD+ oxidoreductase (rxn00763_c0), EC 1.1.1.21, 1.1.1.139
   NAD + Glycerol ⇌ H+ + NADH + D-Glyceraldehyde  (cytosol)
   Genes: k141_144780_1509_709

3. ATP:3-phospho-D-glycerate 1-phosphotransferase (rxn01100_c0), EC 2.7.2.3
   ATP + 3-Phosphoglycerate ⇌ ADP + 1,3-Bisphospho-D-glycerate  (cytosol)
   Genes: k141_49521_4257_3082

4. D-Glyceraldehyde-3-phosphate:NAD+ oxidoreductase(phosphorylating) (rxn00781_c0), EC 1.2.1.12
   Phosphate + NAD + Glyceraldehyde3-phosphate ⇌ H+ + NADH + 1,3-Bisphospho-D-glycerate  (cytosol)
   Genes: k141_123324_2536_3531

5. D-Xylulose 5-phosphate D-glyceraldehyde-3-phosphate-lyase (adding phosphate; acetyl-phosphate-forming) (rxn01187_c0), EC 4.1.2.9
   Phosphate + D-Xylulose5-phosphate → H2O + Acetylphosphate + Glyceraldehyde3-phosphate  (cytosol)
   Genes: k141_87258_2863_5172

6. 3-Phospho-D-erythronate hydro-lyase (rxn02936_c0), EC 4.2.1.11
   3-Phospho-D-erythronate ⇌ H2O + Phosphoenol-4-deoxy-3-tetrulosonate  (cytosol)
   Genes: k141_119722_3181_1976